Galactose metabolism in Ligilactobacillus salivarius
Subsystem of Ligilactobacillus_salivarius_MAG_01__testmultiplegenomes.RAST.fbamodel (TheMEMOLab/SalmonMicrobialGenomeAtlas_SMGA), a genome-scale metabolic model of Ligilactobacillus salivarius. It holds 13 reactions and 12 genes.
The model file names no subsystems; reactions are grouped by the subsystem or pathway that their identifiers have in BiGG, VMH, KEGG or MetaCyc, so a group may be only a fragment of its pathway.

reaction | equation | compartment | EC | gene rule | PMID
rxn02314_c0: ATP:D-tagatose-6-phosphate 1-phosphotransferase | ATP + D-Tagatose 6-phosphate <=> ADP + H+ + D-Tagatose 1,6-biphosphate | cytosol_0 | 2.7.1.11, 2.7.1.144, 2.7.1.56 | Ligilactobacillus_salivarius_MAG_01__testmultiplegenomes.RAST.CDS.1722 | -
rxn00214_c0: UDPglucose 4-epimerase | UDP-glucose <=> UDP-galactose | cytosol_0 | 5.1.3.2 | Ligilactobacillus_salivarius_MAG_01__testmultiplegenomes.RAST.CDS.1265 or Ligilactobacillus_salivarius_MAG_01__testmultiplegenomes.RAST.CDS.363 or Ligilactobacillus_salivarius_MAG_01__testmultiplegenomes.RAST.CDS.354 | -
rxn00358_c0: UDP-D-galactopyranose furanomutase | UDP-galactose <=> UDP-D-galacto-1,4-furanose | cytosol_0 | 5.4.99.9 | Ligilactobacillus_salivarius_MAG_01__testmultiplegenomes.RAST.CDS.904 or Ligilactobacillus_salivarius_MAG_01__testmultiplegenomes.RAST.CDS.917 | -
rxn00701_c0: UDPglucose:alpha-D-galactose-1-phosphate uridylyltransferase | UDP-glucose + D-Galactose 1-phosphate <=> UDP-galactose + Glucose-1-phosphate | cytosol_0 | 2.7.7.12 | Ligilactobacillus_salivarius_MAG_01__testmultiplegenomes.RAST.CDS.1266 | -
rxn06934_c0: Protein-N(pai)-phosphohistidine:sugar N(pai)-phosphotransferase | Dulcose + Protein N-pros-phosphohistidine <=> Galactitol 1-phosphate + Protein histidine | cytosol_0 | 2.7.1.69 | Ligilactobacillus_salivarius_MAG_01__testmultiplegenomes.RAST.CDS.479 | -
rxn03504_c0: N-Acetyl-D-galactosamine 6-phosphate amidohydrolase | H2O + N-Acetyl-D-galactosamine 6-phosphate <=> Acetate + D-Galactosamine 6-phosphate | cytosol_0 | 3.5.1.25 | Ligilactobacillus_salivarius_MAG_01__testmultiplegenomes.RAST.CDS.330 | -
rxn02596_c0: a-galactosidase (stachyose) | H2O + Stachyose => Galactose + Melitose | cytosol_0 | 3.2.1.22 | Ligilactobacillus_salivarius_MAG_01__testmultiplegenomes.RAST.CDS.1267 | -
rxn00817_c0: melibiose galactohydrolase | H2O + Melibiose <=> D-Glucose + Galactose | cytosol_0 | 3.2.1.22 | Ligilactobacillus_salivarius_MAG_01__testmultiplegenomes.RAST.CDS.1267 | -
rxn00808_c0: ATP:D-galactose 1-phosphotransferase | ATP + Galactose => ADP + H+ + D-Galactose 1-phosphate | cytosol_0 | 2.7.1.6 | Ligilactobacillus_salivarius_MAG_01__testmultiplegenomes.RAST.CDS.1264 | -
rxn00355_c0: UTP alpha D galactose 1 phosphate uridylyltransferase | UTP + D-Galactose 1-phosphate => PPi + UDP-galactose | cytosol_0 | 2.7.7.10 | Ligilactobacillus_salivarius_MAG_01__testmultiplegenomes.RAST.CDS.1266 | -
rxn00818_c0: Raffinose galactohydrolase | H2O + Melitose => Sucrose + Galactose | cytosol_0 | 3.2.1.22 | Ligilactobacillus_salivarius_MAG_01__testmultiplegenomes.RAST.CDS.1267 | -
rxn00575_c0: sucrose glucohydrolase | H2O + Sucrose => D-Glucose + D-Fructose | cytosol_0 | 3.2.1.10, 3.2.1.20, 3.2.1.48 | Ligilactobacillus_salivarius_MAG_01__testmultiplegenomes.RAST.CDS.667 | -
rxn03838_c0: rxn03838 | H2O + Manninotriose => Galactose + Melibiose | cytosol_0 | 3.2.1.22 | Ligilactobacillus_salivarius_MAG_01__testmultiplegenomes.RAST.CDS.1267 | -

Genes: Ligilactobacillus_salivarius_MAG_01__testmultiplegenomes.RAST.CDS.1722, Ligilactobacillus_salivarius_MAG_01__testmultiplegenomes.RAST.CDS.1265, Ligilactobacillus_salivarius_MAG_01__testmultiplegenomes.RAST.CDS.363, Ligilactobacillus_salivarius_MAG_01__testmultiplegenomes.RAST.CDS.354, Ligilactobacillus_salivarius_MAG_01__testmultiplegenomes.RAST.CDS.667, Ligilactobacillus_salivarius_MAG_01__testmultiplegenomes.RAST.CDS.904, Ligilactobacillus_salivarius_MAG_01__testmultiplegenomes.RAST.CDS.917, Ligilactobacillus_salivarius_MAG_01__testmultiplegenomes.RAST.CDS.479, Ligilactobacillus_salivarius_MAG_01__testmultiplegenomes.RAST.CDS.1267, Ligilactobacillus_salivarius_MAG_01__testmultiplegenomes.RAST.CDS.1266, Ligilactobacillus_salivarius_MAG_01__testmultiplegenomes.RAST.CDS.330, Ligilactobacillus_salivarius_MAG_01__testmultiplegenomes.RAST.CDS.1264